Pathway: Homologous recombination - Chlamydia abortus S26/3
KEGG pathway cab03440
Organism: Chlamydia abortus S26/3 (Prokaryotes > Bacteria > Chlamydiota > Chlamydia)
Projected from a reference pathway through KEGG orthologs, so not all of it need apply to this organism.
Class: Genetic Information Processing > Replication and repair

[Genes]
CAB176: putative exonuclease [K07462; EC 3.1.-.-]
CAB396: putative single-strand DNA binding [K03111]
recF (CAB430): DNA replication and repair protein [K03629]
recO (CAB150): DNA repair protein [K03584]
recR (CAB469): recombination protein [K06187]
recA (CAB965): recombinase [K03553]
ruvA (CAB119): putative holliday junction DNA helicase RuvA [K03550]
ruvB (CAB392): holliday junction DNA helicase [K03551; EC 5.6.2.4]
ruvC (CAB118): putative crossover junction endodeoxyribonuclease RuvC [K01159; EC 3.1.21.10]
CAB007: putative UvrD/REP helicase [K03582; EC 3.1.11.5]
CAB008: conserved hypothetical protein [K03583; EC 3.1.11.5]
CAB621: putative exodeoxyribonuclease [K03581; EC 3.1.11.5]
recD (CAB975): exodeoxyribonuclease V alpha chain [K03581; EC 3.1.11.5]
dnaE (CAB075): putative DNA polymerase III alpha subunit [K02337; EC 2.7.7.7]
dnaN (CAB431): DNA polymerase III, beta chain [K02338; EC 2.7.7.7]
dnaX (CAB327): DNA polymerase III subunit gamma/tau [K02343; EC 2.7.7.7]
CAB496: putative DNA polymerase III subunit [K02343; EC 2.7.7.7]
CAB399: putative DNA-binding protein [K02340; EC 2.7.7.7]
dnaF (CAB085): putative DNA polymerase III epsilon chain [K02342; EC 2.7.7.7]
dnaQ (CAB371): DNA polymerase III, epsilon chain [K02342; EC 2.7.7.7]
CAB810: putative primosomal replication factor [K04066; EC 5.6.2.4]
